chitin degradation I (archaea) in an organism or community that the file does not name
Subsystem of output_orthofinder_from_CFT073 (PaulineGHG/aucomana), a genome-scale metabolic model of an organism or community that the file does not name. It holds 3 reactions and 2 genes.

1. Probable bifunctional chitinase/lysozyme precursor (3.2.1.14-RXN)
   chitin + H2O → 2 a chitodextrin  (cytosol)
   Genes: UTI89_C3793

2. Probable bifunctional chitinase/lysozyme precursor (RXN-12309)
   a chitodextrin + H2O → N,N'-diacetylchitobiose  (cytosol)
   Genes: UTI89_C3793

3. Glucosamine-6-phosphate isomerase (GLUCOSAMINE-6-P-DEAMIN-RXN)
   α-D-glucosamine 6-phosphate + H2O ⇌ β-D-fructofuranose 6-phosphate + ammonium  (cytosol)
   Genes: UTI89_C0672